One subsystem of AGORA2 Streptococcus agalactiae GB00614, a genome-scale metabolic model of Streptococcus agalactiae GB00614, version 2.01: 7 reactions and 14 genes.

1. (2E,6E)-farnesyl-diphosphate diphosphate-lyase(alpha-farnesene-forming)
   Farnesyl diphosphate ⇌ alpha-Farnesene + Diphosphate  (cytosol)
   Genes: SAG0333_RS115920 or WP_001269902.1

2. Hydroxymethylglutaryl CoA reductase (ir), EC 1.1.1.88
   2 proton + Hydroxymethylglutaryl-CoA + 2 Nicotinamide adenine dinucleotide - reduced → Coenzyme A + (R)-mevalonate + 2 Nicotinamide adenine dinucleotide  (cytosol)
   Genes: SAG0333_RS117195
   MetaNetX MNXR14942

3. Mevalonate Kinase (ATP) Cytosol
   ATP + (R)-mevalonate → (R)-5-phosphonatomevalonate(3-) + ADP + proton  (cytosol)
   Genes: (SAG0333_RS117150 or WP_000659719.1) or (SAG0333_RS112640 or scrK [WP_000164274.1])
   MetaNetX MNXR3507

4. Phosphomevalonate Kinase, Cytosol
   (R)-5-phosphonatomevalonate(3-) + ATP → (R)-5-Diphosphomevalonate + ADP  (cytosol)
   Genes: WP_000241520.1 or SAG0333_RS117160
   MetaNetX MNXR69766

5. Diphosphomevalonate Decarboxylase, Cytosol
   (R)-5-Diphosphomevalonate + ATP → ADP + Carbon dioxide + Isopentenyl diphosphate + hydrogenphosphate  (cytosol)
   Genes: WP_000348825.1 or SAG0333_RS117155
   MetaNetX MNXR68753

6. Isopentenyl-Diphosphate D-Isomerase, EC 5.3.3.2
   Isopentenyl diphosphate ⇌ Dimethylallyl diphosphate  (cytosol)
   Genes: SAG0333_RS117165
   Rhea 23287; KEGG R01123; MetaNetX MNXR100796

7. Hydroxymethylglutaryl CoA synthase, EC 2.3.3.10
   Coenzyme A + proton + Hydroxymethylglutaryl-CoA ⇌ Acetoacetyl-CoA + Acetyl-CoA + Water  (cytosol)
   Genes: WP_001244949.1 or SAG0333_RS117200
   MetaNetX MNXR100660

Genes: WP_000348825.1, SAG0333_RS117155, SAG0333_RS115920, WP_001269902.1, SAG0333_RS117195, WP_001244949.1, SAG0333_RS117200, SAG0333_RS117165, SAG0333_RS117150, WP_000659719.1, SAG0333_RS112640, scrK, WP_000241520.1, SAG0333_RS117160

Subsystem: Squalene and cholesterol synthesis